One subsystem of 2702.149 (emmamglass/bacterialvaginosis_interactions), a genome-scale metabolic model of Gardnerella vaginalis: 34 reactions and 34 genes.
The model file names no subsystems; reactions are grouped by the subsystem or pathway that their identifiers have in BiGG, VMH, KEGG or MetaCyc, so a group may be only a fragment of its pathway.
The model names genes by KEGG entries, such as gvg:HMPREF0421_20750. These are probably homologs, not this organism's own genes.

- Orotidylic acid + H+ → CO2 + UMP in the cytosol. ODCase (EC 4.1.1.23), encoded by gvg:HMPREF0421_20750 or gvh:HMPREF9231_0805.
- H2O + UMP → Phosphate + Uridine in the cytosol. Rxnqt-4150 (EC 3.1.3.5), encoded by bih:BIP78_1623.
- Uridine + Phosphate ⇌ Uracil + Ribose 1-phosphate in the cytosol. Uridine:Phosphate Alpha-D-Ribosyltransferase (EC 2.4.2.2, 2.4.2.3), encoded by psyt:DSAG12_03462.
- Deoxyuridine + Phosphate ⇌ Uracil + deoxyribose-1-phosphate in the cytosol. deoxyuridine:orthophosphate 2-deoxy-D-ribosyltransferase (EC 2.4.2.1, 2.4.2.23, 2.4.2.3), encoded by psyt:DSAG12_03462.
- Uracil + PRPP → PPi + H+ + UMP in the cytosol. UMP diphosphorylase (EC 2.4.2.9), encoded by gvg:HMPREF0421_20089.
- ATP + H+ + UMP ⇌ ADP + UDP in the cytosol. Ump Kinase (EC 2.7.4.14, 2.7.4.22, 2.7.4.4), encoded by ske:Sked_19860 or gvg:HMPREF0421_20809.
- Uridine + TTP ⇌ H+ + UMP + dTDP in the cytosol. dTTP:uridine 5'-phosphotransferase (EC 2.7.1.48), no gene assigned.
- ATP + H+ + dTMP ⇌ dTDP + ADP in the cytosol. Thymidylate Kinase (EC 2.7.4.12, 2.7.4.13, 2.7.4.9), encoded by gvg:HMPREF0421_20269.
- H2CO3 + H2O + 2 ATP + L-Glutamine → Carbamoylphosphate + 2 ADP + Phosphate + L-Glutamate + 2 H+ in the cytosol. CARBPSYN-RXN (EC 6.3.5.5), encoded by gvh:HMPREF9231_0806 or haxi:HAALTHF_04080n or gvg:HMPREF0421_20757.
- L-Aspartate + Carbamoylphosphate → N-Carbamoyl-L-aspartate + Phosphate + H+ in the cytosol. ASPCARBTRANS-RXN (EC 2.1.3.2), encoded by gvh:HMPREF9231_0816.
- H+ + N-Carbamoyl-L-aspartate ⇌ H2O + S-Dihydroorotate in the cytosol. Dihydroorotase (EC 3.5.2.3), encoded by gvg:HMPREF0421_20749.
- NAD + S-Dihydroorotate ⇌ NADH + Orotate + H+ in the cytosol. (S)-Dihydroorotate:Nad+ Oxidoreductase (EC 1.3.1.14, 1.3.3.2), encoded by gvg:HMPREF0421_20752.
- PPi + H+ + Orotidylic acid ⇌ PRPP + Orotate in the cytosol. OPRT (EC 2.4.2.10), encoded by gvh:HMPREF9231_0811 or bla:BLA_0674.
- Chinone + S-Dihydroorotate ⇌ Quinol + Orotate in the cytosol. (S)-dihydroorotate:quinone oxidoreductase (EC 1.3.5.2), encoded by gvh:HMPREF9231_1161.
- Pseudouridine + ATP ⇌ Pseudouridine 5'-phosphate + ADP + H+ in the cytosol. ATP:pseudouridine 5'-phosphotransferase (EC 2.7.1.83), encoded by gvg:HMPREF0421_21148.
- dCMP + H2O → Deoxycytidine + Phosphate in the cytosol. 5'-Nucleotidase (Dcmp) (EC 3.1.3.-, 3.1.3.5), encoded by bih:BIP78_1623.
- CMP + H2O → Cytidine + Phosphate in the cytosol. Cytidine-5'-Monophosphate Phosphohydrolase (EC 3.1.3.5, 3.1.3.91), encoded by bih:BIP78_1623.
- ATP + CMP + H+ ⇌ ADP + CDP in the cytosol. Cytidylate Kinase (EC 2.7.4.14, 2.7.4.25), encoded by ske:Sked_19860.
- CDP + trdrd ⇌ dCDP + H2O + trdox in the cytosol. 2'-Deoxycytidine diphosphate:oxidized-thioredoxin 2'-oxidoreductase (EC 1.17.4.1), encoded by mev:Metev_0772 or gvg:HMPREF0421_21332 or gvg:HMPREF0421_21333.
- ATP + H+ + dCMP ⇌ ADP + dCDP in the cytosol. Cytidylate Kinase (EC 2.7.4.14, 2.7.4.25), encoded by ske:Sked_19860.
- UDP + trdrd ⇌ dUDP + trdox + H2O in the cytosol. 2'-Deoxyuridine 5'-diphosphate:oxidized-thioredoxin (EC 1.17.4.1), encoded by mev:Metev_0772 or gvg:HMPREF0421_21332 or gvg:HMPREF0421_21333.
- ATP + H+ + dUMP ⇌ ADP + dUDP in the cytosol. ATP:dUMP phosphotransferase (EC 2.7.4.4, 2.7.4.9), encoded by gvg:HMPREF0421_20269.
- ATP + dUDP ⇌ ADP + dUTP in the cytosol. Atp:Dudp Phosphotransferase (EC 2.7.4.6), no gene assigned.
- dUTP + H2O → dUMP + PPi + 2 H+ in the cytosol. Dutp Pyrophosphatase (EC 3.6.1.19, 3.6.1.23), encoded by gvg:HMPREF0421_20624 or cst:CLOST_0588 or gvh:HMPREF9231_1158 or hadh:FRZ61_49710.
- 5-10-Methylenetetrahydrofolate + dUMP → dTMP + Dihydrofolate in the cytosol. 5,10-Methylenetetrahydrofolate:dUMP C-methyltransferase (EC 2.1.1.45), encoded by gvg:HMPREF0421_20547.
- H2O + dTMP → Thymidine + Phosphate in the cytosol. 5'-nucleotidase (dTMP) (EC 3.1.3.35, 3.1.3.5), encoded by bih:BIP78_1623.
- H2O + dUMP → Phosphate + Deoxyuridine in the cytosol. 5'-Nucleotidase (Dump) (EC 3.1.3.5), encoded by bih:BIP78_1623.
- dCTP + H2O + H+ ⇌ NH3 + dUTP in the cytosol. Dctp Deaminase (EC 3.5.4.13), encoded by gvg:HMPREF0421_20194.
- NADPH + H+ + trdox ⇌ NADP + trdrd in the cytosol. Thioredoxin Reductase (Nadph) (EC 1.6.4.5, 1.8.1.9), encoded by tvo:TVG1183005 or cmr:Cycma_1744 or gvg:HMPREF0421_20118 or tsm:ASU32_13775.
- H2O + CMP ⇌ Cytosine + alpha-D-Ribose 5-phosphate in the cytosol. Cytidine-5'-Monophosphate Phosphoribohydrolase (EC 3.2.2.10), encoded by prag:EKN56_03970.
- UppppU + H2O → UTP + H+ + UMP in the cytosol. P1,P4-Bis(5'-Uridyl)-Tetraphosphate Uridylohydrolase (EC 3.6.1.17), encoded by pas:Pars_2202.
- H2O + ATP + L-Glutamine + UTP → CTP + ADP + Phosphate + L-Glutamate + 2 H+ in the cytosol. CTP synthase (EC 6.3.4.2), encoded by gvg:HMPREF0421_21084.
- H2O + CTP + H+ ⇌ NH3 + UTP in the cytosol. CTP aminohydrolase (EC 3.5.4.13), encoded by gvg:HMPREF0421_20194.
- ATP + NH3 + UTP → ADP + Phosphate + CTP + 2 H+ in the cytosol. Utp:Ammonia Ligase (Adp-Forming) (EC 6.3.4.2), encoded by gvg:HMPREF0421_21084.

Genes: psyt:DSAG12_03462, gvg:HMPREF0421_20752, gvg:HMPREF0421_20750, gvh:HMPREF9231_0805, gvg:HMPREF0421_20624, cst:CLOST_0588, gvh:HMPREF9231_1158, hadh:FRZ61_49710, gvh:HMPREF9231_0806, haxi:HAALTHF_04080n, gvg:HMPREF0421_20757, mev:Metev_0772, gvg:HMPREF0421_21332, gvg:HMPREF0421_21333, tvo:TVG1183005, cmr:Cycma_1744, gvg:HMPREF0421_20118, tsm:ASU32_13775, gvh:HMPREF9231_0816, gvg:HMPREF0421_21148, gvg:HMPREF0421_20547, bih:BIP78_1623, ske:Sked_19860, gvg:HMPREF0421_20809, gvh:HMPREF9231_0811, bla:BLA_0674, gvg:HMPREF0421_21084, gvg:HMPREF0421_20089, gvg:HMPREF0421_20269, gvg:HMPREF0421_20194, prag:EKN56_03970, gvg:HMPREF0421_20749, pas:Pars_2202, gvh:HMPREF9231_1161

Subsystem: Pyrimidine metabolism